Phycisphaera-mikurensis (paromita98/RECONSTRUCTION-OF-GENOME-SCALE-METABOLIC-MODEL): PWY66-429
Organism: Phycisphaera mikurensis
9 reactions and 4 genes.

reaction | equation | compartment | EC | gene rule | PMID
Octanoyl-[acyl-carrier protein]:malonyl-[acyl-carrier-protein] C-acyltransferase (decarboxylating) | H+ + Octanoyl-ACP + Malonyl-acyl-carrierprotein- → CO2 + 3-oxodecanoyl-acp + ACP | cytosol | 2.3.1.179, 2.3.1.41 | NC_017080_1_2032234_2031251 or NC_017080_1_2698857_2697613 or NC_017080_1_347468_346191 | -
acetyl-CoA:[acyl-carrier-protein] S-acetyltransferase | Acetyl-CoA + ACP ⇌ CoA + Acetyl-ACP | cytosol | 2.3.1.180 | NC_017080_1_2032246_2031248 | -
Acyl-[acyl-carrier-protein]:malonyl-[acyl-carrier-protein] C-acyltransferase (decarboxylating) | H+ + Malonyl-acyl-carrierprotein- + Acetyl-ACP → CO2 + Acetoacetyl-ACP + ACP | cytosol | 2.3.1.179, 2.3.1.41 | NC_017080_1_2032234_2031251 or NC_017080_1_2698857_2697613 or NC_017080_1_347468_346191 | -
Malonyl-CoA:[acyl-carrier-protein] S-malonyltransferase | Malonyl-CoA + ACP → CoA + Malonyl-acyl-carrierprotein- | cytosol | 2.3.1.86 | - | -
Tetradecanoyl-[acyl-carrier protein]:malonyl-[acyl-carrier-protein] C-acyltransferase (decarboxylating) | H+ + Myristoyl-ACP + Malonyl-acyl-carrierprotein- → CO2 + 3-oxohexadecanoyl-acp + ACP | cytosol | 2.3.1.179, 2.3.1.41 | NC_017080_1_2032234_2031251 or NC_017080_1_2698857_2697613 or NC_017080_1_347468_346191 | -
dodecanoyl-[acyl-carrier-protein]:malonyl-[acyl-carrier-protein] C-acyltransferase (decarboxylating) | H+ + Dodecanoyl-ACP + Malonyl-acyl-carrierprotein- → CO2 + 3-oxotetradecanoyl-acp + ACP | cytosol | 2.3.1.179, 2.3.1.41 | NC_017080_1_2032234_2031251 or NC_017080_1_2698857_2697613 or NC_017080_1_347468_346191 | -
butyryl-[acyl-carrier protein]:malonyl-[acyl-carrier-protein] C-acyltransferase (decarboxylating) | H+ + Butyryl-ACP + Malonyl-acyl-carrierprotein- → CO2 + 3-Oxohexanoyl-[acp] + ACP | cytosol | 2.3.1.179, 2.3.1.41 | NC_017080_1_2032234_2031251 or NC_017080_1_2698857_2697613 or NC_017080_1_347468_346191 | -
Decanoyl-[acyl-carrier protein]:malonyl-[acyl-carrier-protein] C-acyltransferase (decarboxylating) | H+ + Decanoyl-ACP + Malonyl-acyl-carrierprotein- → CO2 + 3-oxododecanoyl-acp + ACP | cytosol | 2.3.1.179, 2.3.1.41 | NC_017080_1_2032234_2031251 or NC_017080_1_2698857_2697613 or NC_017080_1_347468_346191 | -
hexanoyl-[acyl-carrier protein]:malonyl-[acyl-carrier-protein] C-acyltransferase (decarboxylating) | H+ + Hexanoyl-ACP + Malonyl-acyl-carrierprotein- → CO2 + 3-oxooctanoyl-acp + ACP | cytosol | 2.3.1.179, 2.3.1.41 | NC_017080_1_2032234_2031251 or NC_017080_1_2698857_2697613 or NC_017080_1_347468_346191 | -